akk_GCF_018847155.1 (Zhangjyfree/fast-mic-manuscript): formaldehyde assimilation II (assimilatory RuMP Cycle)
Organism: an organism or community that the file does not name
33 reactions and 4 genes.

1. ATP:D-fructose-6-phosphate 1-phosphotransferase, EC 2.7.1.11
   ATP + D-fructose-6-phosphate => H+ + ADP + D-fructose-1,6-bisphosphate  (cytosol)
   Genes: NZ_CP072024_1_1661 or NZ_CP072024_1_277

2. D-fructose-1,6-bisphosphate D-glyceraldehyde-3-phosphate-lyase (glycerone-phosphate-forming), EC 4.1.2.13
   D-fructose-1,6-bisphosphate <=> Glycerone-phosphate + Glyceraldehyde3-phosphate  (cytosol)
   Genes: NZ_CP072024_1_1036

3. Sedoheptulose 1,7-bisphosphate D-glyceraldehyde-3-phosphate-lyase, EC 4.1.2.13
   Sedoheptulose 1,7-bisphosphate <=> Glycerone-phosphate + D-Erythrose4-phosphate  (cytosol)
   Genes: NZ_CP072024_1_1036

4. D-Fructose 1-phosphate D-glyceraldehyde-3-phosphate-lyase, EC 4.1.2.13
   D-fructose-1-phosphate <=> Glycerone-phosphate + D-Glyceraldehyde  (cytosol)
   Genes: NZ_CP072024_1_1036

5. beta-D-fructose-1,6-bisphosphate D-glyceraldehyde-3-phosphate-lyase (glycerone-phosphate-forming), EC 4.1.2.13
   1,6-di-O-phosphonato-beta-D-fructofuranose <=> Glycerone-phosphate + Glyceraldehyde3-phosphate  (cytosol)
   Genes: NZ_CP072024_1_1036

6. D-Fructose 6-phosphate:D-glyceraldehyde-3-phosphate glycolaldehyde transferase, EC 2.2.1.1
   D-fructose-6-phosphate + Glyceraldehyde3-phosphate <=> D-Xylulose5-phosphate + D-Erythrose4-phosphate  (cytosol)
   Genes: NZ_CP072024_1_1258

7. D-Ribulose-5-phosphate 3-epimerase, EC 5.1.3.1
   D-Ribulose5-phosphate <=> D-Xylulose5-phosphate  (cytosol)

8. Sedoheptulose-7-phosphate:D-glyceraldehyde-3-phosphate glycolaldehyde transferase, EC 2.2.1.1
   Glyceraldehyde3-phosphate + Sedoheptulose7-phosphate <=> ribose-5-phosphate + D-Xylulose5-phosphate  (cytosol)
   Genes: NZ_CP072024_1_1258

9. D-ribose-5-phosphate aldose-ketose-isomerase, EC 5.3.1.6
   ribose-5-phosphate <=> D-Ribulose5-phosphate  (cytosol)

10. D-ribose-5-phosphate aldose-ketose-isomerase, EC 5.3.1.6
   alpha-D-Ribose 5-phosphate <=> D-Ribulose5-phosphate  (cytosol)

11. sedoheptulose-7-phosphate:D-glyceraldehyde-3-phosphate glycolaldehydetransferase, EC 2.2.1.1
   ribose-5-phosphate + Aminofructose 6-phosphate <=> Sedoheptulose7-phosphate + Iminoerythrose 4-phosphate  (cytosol)
   Genes: NZ_CP072024_1_1258

12. ATP:Sedoheptulose 7-phosphate 1-phosphotransferase, EC 2.7.1.11
   ATP + Sedoheptulose7-phosphate => H+ + ADP + Sedoheptulose 1,7-bisphosphate  (cytosol)
   Genes: NZ_CP072024_1_1661 or NZ_CP072024_1_277

13. CTP:Sedoheptulose 7-phosphate 1-phosphotransferase, EC 2.7.1.11
   CTP + Sedoheptulose7-phosphate => H+ + CDP + Sedoheptulose 1,7-bisphosphate  (cytosol)
   Genes: NZ_CP072024_1_1661 or NZ_CP072024_1_277

14. UTP:Sedoheptulose 7-phosphate 1-phosphotransferase, EC 2.7.1.11
   UTP + Sedoheptulose7-phosphate => H+ + UDP + Sedoheptulose 1,7-bisphosphate  (cytosol)
   Genes: NZ_CP072024_1_1661 or NZ_CP072024_1_277

15. ITP:Sedoheptulose 7-phosphate 1-phosphotransferase, EC 2.7.1.11
   ITP + Sedoheptulose7-phosphate => H+ + IDP + Sedoheptulose 1,7-bisphosphate  (cytosol)
   Genes: NZ_CP072024_1_1661 or NZ_CP072024_1_277

16. D-Sedoheptulose-7-phosphate:thiamin diphosphate glycolaldehydetransferase, EC 2.2.1.1
   TPP + Sedoheptulose7-phosphate <=> ribose-5-phosphate + 2-(1,2-Dihydroxyethyl)-TPP  (cytosol)
   Genes: NZ_CP072024_1_1258

17. D-xylulose-5-phosphate:thiamin diphosphate glycolaldehydetransferase, EC 2.2.1.1
   TPP + D-Xylulose5-phosphate <=> Glyceraldehyde3-phosphate + 2-(1,2-Dihydroxyethyl)-TPP  (cytosol)
   Genes: NZ_CP072024_1_1258

18. Sedoheptulose-7-phosphate:D-glyceraldehyde-3-phosphate glycolaldehyde transferase, EC 2.2.1.1
   Glyceraldehyde3-phosphate + Sedoheptulose7-phosphate <=> D-Xylulose5-phosphate + alpha-D-Ribose 5-phosphate  (cytosol)
   Genes: NZ_CP072024_1_1258

19. beta-D-Fructose 6-phosphate:D-glyceraldehyde-3-phosphate glycolaldehyde transferase, EC 2.2.1.1
   Glyceraldehyde3-phosphate + 6-O-phosphonato-beta-D-fructofuranose <=> D-Xylulose5-phosphate + D-Erythrose4-phosphate  (cytosol)
   Genes: NZ_CP072024_1_1258

20. sedoheptulose-7-phosphate:D-glyceraldehyde-3-phosphate glycolaldehydetransferase, EC 2.2.1.1
   Aminofructose 6-phosphate + alpha-D-Ribose 5-phosphate <=> Sedoheptulose7-phosphate + Iminoerythrose 4-phosphate  (cytosol)
   Genes: NZ_CP072024_1_1258

21. D-Sedoheptulose-7-phosphate:thiamin diphosphate glycolaldehydetransferase, EC 2.2.1.1
   TPP + Sedoheptulose7-phosphate <=> 2-(1,2-Dihydroxyethyl)-TPP + alpha-D-Ribose 5-phosphate  (cytosol)
   Genes: NZ_CP072024_1_1258

22. CTP:D-fructose-6-phosphate 1-phosphotransferase, EC 2.7.1.11
   CTP + D-fructose-6-phosphate => H+ + CDP + D-fructose-1,6-bisphosphate  (cytosol)
   Genes: NZ_CP072024_1_1661 or NZ_CP072024_1_277

23. UTP:D-fructose-6-phosphate 1-phosphotransferase, EC 2.7.1.11
   UTP + D-fructose-6-phosphate => H+ + UDP + D-fructose-1,6-bisphosphate  (cytosol)
   Genes: NZ_CP072024_1_1661 or NZ_CP072024_1_277

24. ITP:D-fructose-6-phosphate 1-phosphotransferase, EC 2.7.1.11
   ITP + D-fructose-6-phosphate => H+ + IDP + D-fructose-1,6-bisphosphate  (cytosol)
   Genes: NZ_CP072024_1_1661 or NZ_CP072024_1_277

25. ATP:D-tagatose-6-phosphate 1-phosphotransferase, EC 2.7.1.11
   ATP + D-Tagatose 6-phosphate => H+ + ADP + D-Tagatose 1,6-biphosphate  (cytosol)
   Genes: NZ_CP072024_1_1661 or NZ_CP072024_1_277

26. CTP:D-Tagatose 6-phosphate 1-phosphotransferase, EC 2.7.1.11
   CTP + D-Tagatose 6-phosphate => H+ + CDP + D-Tagatose 1,6-biphosphate  (cytosol)
   Genes: NZ_CP072024_1_1661 or NZ_CP072024_1_277

27. UTP:D-Tagatose 6-phosphate 1-phosphotransferase, EC 2.7.1.11
   UTP + D-Tagatose 6-phosphate => H+ + UDP + D-Tagatose 1,6-biphosphate  (cytosol)
   Genes: NZ_CP072024_1_1661 or NZ_CP072024_1_277

28. ITP:D-Tagatose 6-phosphate 1-phosphotransferase, EC 2.7.1.11
   ITP + D-Tagatose 6-phosphate => H+ + IDP + D-Tagatose 1,6-biphosphate  (cytosol)
   Genes: NZ_CP072024_1_1661 or NZ_CP072024_1_277

29. CTP:D-fructose-6-phosphate 1-phosphotransferase, EC 2.7.1.11
   CTP + 6-O-phosphonato-beta-D-fructofuranose => H+ + CDP + 1,6-di-O-phosphonato-beta-D-fructofuranose  (cytosol)
   Genes: NZ_CP072024_1_1661 or NZ_CP072024_1_277

30. UTP:D-fructose-6-phosphate 1-phosphotransferase, EC 2.7.1.11
   UTP + 6-O-phosphonato-beta-D-fructofuranose => H+ + UDP + 1,6-di-O-phosphonato-beta-D-fructofuranose  (cytosol)
   Genes: NZ_CP072024_1_1661 or NZ_CP072024_1_277

31. ITP:D-fructose-6-phosphate 1-phosphotransferase, EC 2.7.1.11
   ITP + 6-O-phosphonato-beta-D-fructofuranose => H+ + IDP + 1,6-di-O-phosphonato-beta-D-fructofuranose  (cytosol)
   Genes: NZ_CP072024_1_1661 or NZ_CP072024_1_277

32. ATP:D-fructose-6-phosphate 1-phosphotransferase, EC 2.7.1.11
   ATP + 6-O-phosphonato-beta-D-fructofuranose => H+ + ADP + 1,6-di-O-phosphonato-beta-D-fructofuranose  (cytosol)
   Genes: NZ_CP072024_1_1661 or NZ_CP072024_1_277

33. Ribulose Phosphate 3 Epimerase, EC 5.1.3.1
   L-ribulose-5-phosphate <=> L-Xylulose 5-phosphate  (cytosol)

Genes: NZ_CP072024_1_1661, NZ_CP072024_1_277, NZ_CP072024_1_1258, NZ_CP072024_1_1036